Pentose phosphate pathway in Oribacterium sp. oral taxon 078
Subsystem of Oribacterium sp oral taxon 078 str F0262 (ModelSEED/AGORA2_models), a genome-scale metabolic model of Oribacterium sp. oral taxon 078. It holds 11 reactions and 13 genes.
The model file names no subsystems; reactions are grouped by the subsystem or pathway that their identifiers have in BiGG, VMH, KEGG or MetaCyc, so a group may be only a fragment of its pathway.

- 2-deoxy-D-ribose 5-phosphate(2-) <=> Acetaldehyde + Glyceraldehyde 3-phosphate in the cytoplasm. 2-Deoxy-D-ribose-5-phosphate acetaldehyde-lyase (EC 4.1.2.4), encoded by GCWU000341_RS01275. MetaNetX MNXR50871.
- 2-Dehydro-3-deoxy-D-gluconate 6-phosphate <=> Glyceraldehyde 3-phosphate + Pyruvate in the cytoplasm. 2-dehydro-3-deoxy-D-gluconate-6-phosphate (EC 4.1.2.14), encoded by GCWU000341_RS02300 and GCWU000341_RS02300. MetaNetX MNXR55318.
- Glyceraldehyde 3-phosphate + Sedoheptulose 7-phosphate <=> D-Erythrose 4-phosphate + D-Fructose 6-phosphate in the cytoplasm. Transaldolase (EC 2.2.1.2), encoded by GCWU000341_RS06030. KEGG R01827; MetaNetX MNXR104715.
- Sedoheptulose 1,7-bisphosphate <=> Dihydroxyacetone phosphate + D-Erythrose 4-phosphate in the cytoplasm. Sedoheptulose 1,7-bisphosphate D-glyceraldehyde-3-phosphate-lyase (EC 4.1.2.13), encoded by GCWU000341_RS07965 or GCWU000341_RS09295 or GCWU000341_RS05880. MetaNetX MNXR2186.
- D-Erythrose 4-phosphate + D-xylulose 5-phosphate(2-) <=> D-Fructose 6-phosphate + Glyceraldehyde 3-phosphate in the cytoplasm. Transketolase (EC 2.2.1.1), encoded by GCWU000341_RS06035. KEGG R01830; MetaNetX MNXR104869.
- alpha-D-Ribose 5-phosphate + D-xylulose 5-phosphate(2-) <=> Glyceraldehyde 3-phosphate + Sedoheptulose 7-phosphate in the cytoplasm. Transketolase (EC 2.2.1.1), encoded by GCWU000341_RS06035. MetaNetX MNXR104868.
- ATP + Sedoheptulose 7-phosphate => ADP + proton + Sedoheptulose 1,7-bisphosphate in the cytoplasm. ATPSedoheptulose 7-phosphate 1-phosphotransferase (EC 2.7.1.11), encoded by GCWU000341_RS12440 or GCWU000341_RS03085. MetaNetX MNXR4174.
- D-Glucose 6-phosphate <=> beta-D-glucose 6-phosphate in the cytoplasm. alpha-D-Glucose 6-phosphate ketol-isomerase (EC 5.3.1.9), encoded by GCWU000341_RS01045. MetaNetX MNXR69084.
- 6-phospho-D-glucono-1,5-lactone + Water => 6-Phospho-D-gluconate + proton in the cytoplasm. 6-Phosphogluconolactonase (EC 3.1.1.31), encoded by GCWU000341_RS11550. Rhea 12559; KEGG R02035; MetaNetX MNXR102539.
- alpha-D-Ribose 5-phosphate <=> D-ribulose 5-phosphate(2-) in the cytoplasm. Ribose-5-Phosphate Isomerase (EC 5.3.1.6), encoded by GCWU000341_RS00470. MetaNetX MNXR104084.
- D-ribulose 5-phosphate(2-) <=> D-xylulose 5-phosphate(2-) in the cytoplasm. Ribulose 5-Phosphate 3-Epimerase (EC 5.1.3.1), encoded by GCWU000341_RS03000. KEGG R01529; MetaNetX MNXR104083.